Pathway: Propanoate metabolism - Anaplasma phagocytophilum HZ2
KEGG pathway apy00640
Organism: Anaplasma phagocytophilum HZ2 (Prokaryotes > Bacteria > Alphaproteobacteria > Anaplasma)
The steps and any description are KEGG's general ones. This genome's genes are matched to them by orthology.
Class: Metabolism > Carbohydrate metabolism

Reactions:
  Propanoyl-CoA => (S)-Methylmalonyl-CoA. ATP + Propanoyl-CoA + HCO3- <=> ADP + Orthophosphate + (S)-Methylmalonyl-CoA (R01859, EC 6.4.1.3). Catalysed by propionyl-CoA carboxylase alpha subunit: YYU_01745; propionyl-CoA carboxylase beta subunit: YYU_02025.
  (Z)-But-2-ene-1,2,3-tricarboxylate <=> (2S,3R)-3-Hydroxybutane-1,2,3-tricarboxylate. (2S,3R)-3-Hydroxybutane-1,2,3-tricarboxylate <=> (Z)-But-2-ene-1,2,3-tricarboxylate + H2O (R04425, EC 4.2.1.99). Catalysed by aconitate hydratase A / 2-methylisocitrate dehydratase: acnA (YYU_05145).
  Enzyme N6-(dihydrolipoyl)lysine => Enzyme N6-(lipoyl)lysine. Enzyme N6-(dihydrolipoyl)lysine + NAD+ <=> Enzyme N6-(lipoyl)lysine + NADH + H+ (R07618, EC 1.8.1.4). Catalysed by dihydrolipoyl dehydrogenase: YYU_00320, YYU_01900, YYU_04910.
  Malonyl-CoA => Acetyl-CoA. Malonyl-CoA <=> Acetyl-CoA + CO2 (R00233, EC 4.1.1.9). Catalysed by malonyl-CoA decarboxylase: YYU_02295.
  Succinate <=> Succinyl-CoA. ATP + Succinate + CoA <=> ADP + Orthophosphate + Succinyl-CoA (R00405, EC 6.2.1.5). Catalysed by succinyl-CoA synthetase alpha subunit: YYU_04830; succinyl-CoA synthetase beta subunit: sucC (YYU_04825).
